Metabolic pathways - Saccharopolyspora sp. ASAGF58 (part 6 of 10)
KEGG pathway sacg01100
Organism: Saccharopolyspora sp. ASAGF58 (Prokaryotes > Bacteria > Actinomycetota > Saccharopolyspora)
The steps and any description are KEGG's general ones. This genome's genes are matched to them by orthology.

Further reactions
  Very-long-chain trans-2-enoyl-[acyl-carrier protein] => Very-long-chain acyl-[acyl-carrier protein]. Very-long-chain acyl-[acyl-carrier protein] + NAD+ <=> Very-long-chain trans-2-enoyl-[acyl-carrier protein] + NADH + H+ (R13265, EC 1.3.1.118). Catalysed by meromycolic acid enoyl-[acyl-carrier protein] reductase: fabI.
  Ultra-long-chain mono-unsaturated trans-2-enoyl-[acyl-carrier protein] <=> Ultra-long-chain mono-unsaturated acyl-[acyl-carrier protein]. Ultra-long-chain mono-unsaturated acyl-[acyl-carrier protein] + NAD+ <=> Ultra-long-chain mono-unsaturated trans-2-enoyl-[acyl-carrier protein] + NADH + H+ (R13269, EC 1.3.1.118). Catalysed by meromycolic acid enoyl-[acyl-carrier protein] reductase: fabI.
  Ultra-long-chain di-unsaturated trans-2-enoyl-[acyl-carrier protein] <=> Ultra-long-chain di-unsaturated acyl-[acyl-carrier protein]. Ultra-long-chain di-unsaturated acyl-[acyl-carrier protein] + NAD+ <=> Ultra-long-chain di-unsaturated trans-2-enoyl-[acyl-carrier protein] + NADH + H+ (R13273, EC 1.3.1.118). Catalysed by meromycolic acid enoyl-[acyl-carrier protein] reductase: fabI.
  2-Hydroxymuconate <=> gamma-Oxalocrotonate (R03966, EC 5.3.2.6). Catalysed by 4-oxalocrotonate tautomerase: FDZ84_24465.
  2-Hydroxy-5-methyl-cis,cis-muconate <=> 2-Oxo-5-methyl-cis-muconate (R05389, EC 5.3.2.6). Catalysed by 4-oxalocrotonate tautomerase: FDZ84_24465.
  OPC8-CoA <=> trans-2-Enoyl-OPC8-CoA. OPC8-CoA + FAD <=> trans-2-Enoyl-OPC8-CoA + FADH2 (R07888, EC 1.3.3.6). Catalysed by acyl-CoA oxidase: FDZ84_11060.
  3-Oxo-OPC8-CoA <=> OPC6-CoA. OPC6-CoA + Acetyl-CoA <=> CoA + 3-Oxo-OPC8-CoA (R07891, EC 2.3.1.16). Catalysed by acetyl-CoA acyltransferase: FDZ84_29725, FDZ84_21485, FDZ84_28125, FDZ84_29840.
  OPC6-CoA <=> trans-2-Enoyl-OPC6-CoA. OPC6-CoA + FAD <=> trans-2-Enoyl-OPC6-CoA + FADH2 (R07892, EC 1.3.3.6). Catalysed by acyl-CoA oxidase: FDZ84_11060.
  3-Oxo-OPC6-CoA <=> OPC4-CoA. OPC4-CoA + Acetyl-CoA <=> CoA + 3-Oxo-OPC6-CoA (R07895, EC 2.3.1.16). Catalysed by acetyl-CoA acyltransferase: FDZ84_29725, FDZ84_21485, FDZ84_28125, FDZ84_29840.
  OPC4-CoA <=> trans-2-Enoyl-OPC4-CoA. OPC4-CoA + FAD <=> trans-2-Enoyl-OPC4-CoA + FADH2 (R07896, EC 1.3.3.6). Catalysed by acyl-CoA oxidase: FDZ84_11060.
  3-Oxo-OPC4-CoA <=> (+)-7-Isojasmonic acid CoA. (+)-7-Isojasmonic acid CoA + Acetyl-CoA <=> CoA + 3-Oxo-OPC4-CoA (R07899, EC 2.3.1.16). Catalysed by acetyl-CoA acyltransferase: FDZ84_29725, FDZ84_21485, FDZ84_28125, FDZ84_29840.
  (2S)-Ethylmalonyl-CoA <=> (2R)-Ethylmalonyl-CoA (R09979, EC 5.1.99.1). Catalysed by methylmalonyl-CoA/ethylmalonyl-CoA epimerase: mce.
  2-Oxoglutarate <=> L-Glutamate. L-Glutamate + NADP+ + H2O <=> 2-Oxoglutarate + Ammonia + NADPH + H+ (R00248, EC 1.4.1.13, 1.4.1.3, 1.4.1.4). Catalysed by glutamate dehydrogenase (NAD(P)+): FDZ84_36085, FDZ84_36140; glutamate dehydrogenase (NADP+): FDZ84_04910; glutamate synthase (NADPH) large chain: gltB (FDZ84_03850), gltB (FDZ84_36410); glutamate synthase (NADPH) small chain: FDZ84_03845, FDZ84_36405.
  D-Erythrose 4-phosphate + Glycerone phosphate <=> Sedoheptulose 1,7-bisphosphate. Sedoheptulose 1,7-bisphosphate <=> Glycerone phosphate + D-Erythrose 4-phosphate (R01829, EC 4.1.2.13). Catalysed by fructose-bisphosphate aldolase, class II: fbaA.
  (S)-3-Hydroxy-3-methylglutaryl-CoA <=> (R)-Mevalonate. (R)-Mevalonate + CoA + 2 NADP+ <=> (S)-3-Hydroxy-3-methylglutaryl-CoA + 2 NADPH + 2 H+ (R02082, EC 1.1.1.34). Catalysed by hydroxymethylglutaryl-CoA reductase (NADPH): panC (FDZ84_37460).
  trans-Anhydromevalonate 5-phosphate <=> Isopentenyl phosphate. trans-Anhydromevalonate 5-phosphate <=> Isopentenyl phosphate + CO2 (R12895, EC 4.1.1.126). Catalysed by flavin prenyltransferase: FDZ84_25085.
  Chorismate <=> 2-Amino-2-deoxyisochorismate. 2-Amino-2-deoxyisochorismate + L-Glutamate <=> Chorismate + L-Glutamine (R08956, EC 2.6.1.86). Catalysed by 2-amino-4-deoxychorismate synthase: FDZ84_16250.
  2-Amino-2-deoxyisochorismate <=> (5S,6S)-6-Amino-5-hydroxycyclohexa-1,3-diene-1-carboxylate. 2-Amino-2-deoxyisochorismate + H2O <=> (5S,6S)-6-Amino-5-hydroxycyclohexa-1,3-diene-1-carboxylate + Pyruvate (R11463, EC 3.3.2.15). Catalysed by trans-2,3-dihydro-3-hydroxyanthranilic acid synthase: FDZ84_16255.
  (5S,6S)-6-Amino-5-hydroxycyclohexa-1,3-diene-1-carboxylate <=> (1R,6S)-6-Amino-5-oxocyclohex-2-ene-1-carboxylate (R09707, EC 5.3.3.17). Catalysed by trans-2,3-dihydro-3-hydroxyanthranilate isomerase: FDZ84_16240.
  (1R,6S)-6-Amino-5-oxocyclohex-2-ene-1-carboxylate <=> (1R,5aS,6R)-4a-Hydroxy-1,4,4a,5,5a,6,9,10a-octahydrophenazine-1,6-dicarboxylate. 2 (1R,6S)-6-Amino-5-oxocyclohex-2-ene-1-carboxylate <=> (1R,5aS,6R)-4a-Hydroxy-1,4,4a,5,5a,6,9,10a-octahydrophenazine-1,6-dicarboxylate + H2O (R11568). Catalysed by phenazine biosynthesis protein: FDZ84_16235.
  (1R,5aS,6R)-4a-Hydroxy-1,4,4a,5,5a,6,9,10a-octahydrophenazine-1,6-dicarboxylate <=> (1R,6R)-1,4,5,5a,6,9-Hexahydrophenazine-1,6-dicarboxylate. (1R,5aS,6R)-4a-Hydroxy-1,4,4a,5,5a,6,9,10a-octahydrophenazine-1,6-dicarboxylate <=> (1R,6R)-1,4,5,5a,6,9-Hexahydrophenazine-1,6-dicarboxylate + H2O (R11569). Catalysed by phenazine biosynthesis protein: FDZ84_16235.
  Dolichyl phosphate D-mannose + [Protein]-L-serine <=> (Man)1 (Ser/Thr)1. Dolichyl phosphate D-mannose + [Protein]-L-serine <=> Dolichyl phosphate + G13027 (R07620, EC 2.4.1.109). Catalysed by dolichyl-phosphate-mannose-protein mannosyltransferase: FDZ84_15565.
  Glutaryl-CoA <=> Crotonoyl-CoA. Glutaryl-CoA + Electron-transferring flavoprotein <=> Crotonoyl-CoA + Reduced electron-transferring flavoprotein + CO2 (R02488, EC 1.3.8.6). Catalysed by glutaryl-CoA dehydrogenase: FDZ84_21725.
  L-Lysine <=> D-Lysine (R00460, EC 5.1.1.10). Catalysed by amino-acid racemase: FDZ84_20985.
  L-2-Aminoadipate <=> 2-Oxoadipate. L-2-Aminoadipate + 2-Oxoglutarate <=> 2-Oxoadipate + L-Glutamate (R01939, EC 2.6.1.39). Catalysed by 2-aminoadipate transaminase: FDZ84_11865, FDZ84_25380.
  D-Glycerate <=> 2-Phospho-D-glycerate. D-Glycerate + ATP <=> 2-Phospho-D-glycerate + ADP (R08572, EC 2.7.1.165). Catalysed by glycerate 2-kinase: FDZ84_08550.
  Malonyl-[acp] methyl ester <=> 3-Ketoglutaryl-[acp] methyl ester. Malonyl-[acp] methyl ester + Malonyl-[acyl-carrier protein] <=> 3-Ketoglutaryl-[acp] methyl ester + CO2 + Acyl-carrier protein (R10115, EC 2.3.1.179). Catalysed by 3-oxoacyl-[acyl-carrier-protein] synthase II: FDZ84_19785, FDZ84_32825, FDZ84_37550.
  3-Ketoglutaryl-[acp] methyl ester <=> 3-Hydroxyglutaryl-[acp] methyl ester. 3-Ketoglutaryl-[acp] methyl ester + NADPH + H+ <=> 3-Hydroxyglutaryl-[acp] methyl ester + NADP+ (R10116, EC 1.1.1.100). Catalysed by 3-oxoacyl-[acyl-carrier protein] reductase: FDZ84_06805, FDZ84_11540, FDZ84_17285, FDZ84_20505, FDZ84_22295, FDZ84_25540, FDZ84_27840, FDZ84_28290, FDZ84_29825, FDZ84_31380.
  Glutaryl-[acp] methyl ester <=> 3-Ketopimeloyl-[acp] methyl ester. Glutaryl-[acp] methyl ester + Malonyl-[acyl-carrier protein] <=> 3-Ketopimeloyl-[acp] methyl ester + CO2 + Acyl-carrier protein (R10119, EC 2.3.1.179). Catalysed by 3-oxoacyl-[acyl-carrier-protein] synthase II: FDZ84_19785, FDZ84_32825, FDZ84_37550.
  3-Ketopimeloyl-[acp] methyl ester <=> 3-Hydroxypimeloyl-[acp] methyl ester. 3-Ketopimeloyl-[acp] methyl ester + NADPH + H+ <=> 3-Hydroxypimeloyl-[acp] methyl ester + NADP+ (R10120, EC 1.1.1.100). Catalysed by 3-oxoacyl-[acyl-carrier protein] reductase: FDZ84_06805, FDZ84_11540, FDZ84_17285, FDZ84_20505, FDZ84_22295, FDZ84_25540, FDZ84_27840, FDZ84_28290, FDZ84_29825, FDZ84_31380.
  D-Ribulose 1-phosphate <=> Glycerone phosphate. D-Ribulose 1-phosphate <=> Glycerone phosphate + Glycolaldehyde (R12696, EC 4.1.2.17). Catalysed by L-fuculose-phosphate aldolase: FDZ84_01145.
  UDP-glucose <=> UDP-glucuronate. UDP-glucose + H2O + 2 NAD+ <=> UDP-glucuronate + 2 NADH + 2 H+ (R00286, EC 1.1.1.22). Catalysed by UDPglucose 6-dehydrogenase: FDZ84_12240.
  Xylitol <=> D-Xylulose. Xylitol + NAD+ <=> D-Xylulose + NADH + H+ (R01896, EC 1.1.1.14). Catalysed by L-iditol 2-dehydrogenase: FDZ84_27330.
  D-Xylulose <=> D-Xylulose 5-phosphate. ATP + D-Xylulose <=> ADP + D-Xylulose 5-phosphate (R01639, EC 2.7.1.17). Catalysed by xylulokinase: FDZ84_01765, xylB (FDZ84_16455), FDZ84_16610, FDZ84_25740.
  trans-Cinnamate <=> cis-3-(3-Carboxyethenyl)-3,5-cyclohexadiene-1,2-diol. trans-Cinnamate + Oxygen + NADH + H+ <=> cis-3-(3-Carboxyethenyl)-3,5-cyclohexadiene-1,2-diol + NAD+ (R06783, EC 1.14.12.19). Catalysed by 3-phenylpropionate/trans-cinnamate dioxygenase ferredoxin reductase component: FDZ84_07950, FDZ84_25465, FDZ84_32415; 3-phenylpropionate/trans-cinnamate dioxygenase ferredoxin component: FDZ84_32420.
  GDP-mannose <=> GDP-L-galactose (R00889, EC 5.1.3.18). Catalysed by GDP-D-mannose 3', 5'-epimerase: FDZ84_37040.
  L-Galactose <=> L-Galactono-1,4-lactone. L-Galactose + NAD+ <=> L-Galactono-1,4-lactone + NADH + H+ (R07675, EC 1.1.1.122). Catalysed by D-threo-aldose 1-dehydrogenase: FDZ84_07530.
  Oxaloacetate <=> L-Aspartate. L-Aspartate + 2-Oxoglutarate <=> Oxaloacetate + L-Glutamate (R00355, EC 2.6.1.1). Catalysed by aspartate aminotransferase: FDZ84_09130.
  (6Z,9Z,12Z,15Z,18Z,21Z)-Tetracosahexaenoyl-CoA => (2E,6Z,9Z,12Z,15Z,18Z,21Z)-Tetracosaheptaenoyl-CoA. (6Z,9Z,12Z,15Z,18Z,21Z)-Tetracosahexaenoyl-CoA + Oxygen <=> (2E,6Z,9Z,12Z,15Z,18Z,21Z)-Tetracosaheptaenoyl-CoA + Hydrogen peroxide (R07934, EC 1.3.3.6). Catalysed by acyl-CoA oxidase: FDZ84_11060.
  (6Z,9Z,12Z,15Z,18Z)-Tetracosapentaenoyl-CoA => (2E,6Z,9Z,12Z,15Z,18Z)-Tetracosahexaenoyl-CoA. (6Z,9Z,12Z,15Z,18Z)-Tetracosapentaenoyl-CoA + Oxygen <=> (2E,6Z,9Z,12Z,15Z,18Z)-Tetracosahexaenoyl-CoA + Hydrogen peroxide (R07950, EC 1.3.3.6). Catalysed by acyl-CoA oxidase: FDZ84_11060.
  Anthraniloyl-CoA <=> 2-Methylquinolin-4-ol. Anthraniloyl-CoA + 2 Malonyl-CoA <=> 2-Methylquinolin-4-ol + 3 CO2 + 3 CoA (R12049, EC 2.3.1.-). Catalysed by acyl carrier protein: FDZ84_02295, FDZ84_11070, FDZ84_19790, FDZ84_34345, FDZ84_34595, FDZ84_37500.
  Indoleglycerol phosphate <=> Indole. Indoleglycerol phosphate <=> Indole + D-Glyceraldehyde 3-phosphate (R02340, EC 4.2.1.20). Catalysed by tryptophan synthase alpha chain: FDZ84_03890, trpA; tryptophan synthase beta chain: trpB.
  Acetate <=> Acetyl phosphate. ATP + Acetate <=> ADP + Acetyl phosphate (R00315, EC 2.7.2.1). Catalysed by acetate kinase: FDZ84_21775.
  Acetate <=> Acetyl-CoA. ATP + Acetate + CoA <=> AMP + Diphosphate + Acetyl-CoA (R00235, EC 6.2.1.1). Catalysed by acetyl-CoA synthetase: acs (FDZ84_13560), FDZ84_24155, FDZ84_32585, FDZ84_33650, acsA (FDZ84_34325), acs (FDZ84_34775).
  D-Glucose 1-phosphate <=> UDP-glucose. UTP + D-Glucose 1-phosphate <=> Diphosphate + UDP-glucose (R00289, EC 2.7.7.9). Catalysed by UTP--glucose-1-phosphate uridylyltransferase: FDZ84_15505.
  2-Amino-3-carboxymuconate semialdehyde <=> 2-Aminomuconate semialdehyde. 2-Amino-3-carboxymuconate semialdehyde <=> 2-Aminomuconate semialdehyde + CO2 (R04323, EC 4.1.1.45). Catalysed by aminocarboxymuconate-semialdehyde decarboxylase: FDZ84_24375.
  5,10-Methylenetetrahydrofolate <=> 5-Methyltetrahydrofolate. 5-Methyltetrahydrofolate + NAD+ <=> 5,10-Methylenetetrahydrofolate + NADH + H+ (R07168, EC 1.5.1.54). Catalysed by methylenetetrahydrofolate reductase (NADH): FDZ84_03485, FDZ84_21020.
  2-Oxo-3-hydroxy-4-phosphobutanoate <=> O-Phospho-4-hydroxy-L-threonine. O-Phospho-4-hydroxy-L-threonine + 2-Oxoglutarate <=> 2-Oxo-3-hydroxy-4-phosphobutanoate + L-Glutamate (R05085, EC 2.6.1.52). Catalysed by phosphoserine aminotransferase: FDZ84_14860.
  Pyridoxine phosphate <=> Pyridoxal phosphate. Pyridoxine phosphate + Oxygen <=> Hydrogen peroxide + Pyridoxal phosphate (R00278, EC 1.4.3.5). Catalysed by pyridoxamine 5'-phosphate oxidase: pdxH (FDZ84_14880).
  L-4-Hydroxyphenylglycine + L-Arginine + L-Serine <=> Nocardicin G. 5 ATP + 3 L-4-Hydroxyphenylglycine + L-Arginine + L-Serine + H2O <=> 5 AMP + 5 Diphosphate + Nocardicin G + L-4-Hydroxyphenylglycyl-L-arginine (R10880). Catalysed by MbtH protein: FDZ84_18115, FDZ84_24940.
  2-Dehydro-3-deoxy-D-gluconate <=> 2-Dehydro-3-deoxy-6-phospho-D-gluconate. ATP + 2-Dehydro-3-deoxy-D-gluconate <=> ADP + 2-Dehydro-3-deoxy-6-phospho-D-gluconate (R01541, EC 2.7.1.45). Catalysed by 2-dehydro-3-deoxygluconokinase: FDZ84_04890, FDZ84_25260.
  D-Galactonate <=> 2-Dehydro-3-deoxy-D-galactonate. D-Galactonate <=> 2-Dehydro-3-deoxy-D-galactonate + H2O (R03033, EC 4.2.1.6). Catalysed by galactonate dehydratase: FDZ84_27345.
  Thiamin monophosphate <=> Thiamine. Thiamin monophosphate + H2O <=> Thiamine + Orthophosphate (R02135, EC 3.1.3.100). Catalysed by ribosome biogenesis GTPase / thiamine phosphate phosphatase: rsgA (FDZ84_07050).
  L-Tryptophan <=> Tryptamine. L-Tryptophan <=> Tryptamine + CO2 (R00685, EC 4.1.1.105, 4.1.1.28). Catalysed by aromatic-L-amino-acid/L-tryptophan decarboxylase: FDZ84_04735, FDZ84_08315.
  2-trans,6-trans-Farnesal <=> Farnesoic acid. 2-trans,6-trans-Farnesal + NAD+ + H2O <=> Farnesoic acid + NADH + H+ (R08146, EC 1.2.1.3). Catalysed by aldehyde dehydrogenase (NAD+): FDZ84_07810, FDZ84_22390, FDZ84_24010, FDZ84_27930.
  5-Amino-6-(1-D-ribitylamino)uracil <=> 5-Amino-5-(4-hydroxybenzyl)-6-(D-ribitylimino)-5,6-dihydrouracil. 5-Amino-6-(1-D-ribitylamino)uracil + L-Tyrosine + S-Adenosyl-L-methionine <=> 5-Amino-5-(4-hydroxybenzyl)-6-(D-ribitylimino)-5,6-dihydrouracil + Iminoglycine + L-Methionine + 5'-Deoxyadenosine (R12161, EC 2.5.1.147). Catalysed by FO synthase: FDZ84_07940.
  5-Amino-5-(4-hydroxybenzyl)-6-(D-ribitylimino)-5,6-dihydrouracil <=> 7,8-Didemethyl-8-hydroxy-5-deazariboflavin. 5-Amino-5-(4-hydroxybenzyl)-6-(D-ribitylimino)-5,6-dihydrouracil + S-Adenosyl-L-methionine <=> 7,8-Didemethyl-8-hydroxy-5-deazariboflavin + Ammonia + L-Methionine + 5'-Deoxyadenosine (R12162, EC 4.3.1.32). Catalysed by FO synthase: FDZ84_07940.
  (2S)-Lactyl-2-diphospho-5'-guanosine + 7,8-Didemethyl-8-hydroxy-5-deazariboflavin <=> Coenzyme F420-0. 7,8-Didemethyl-8-hydroxy-5-deazariboflavin + (2S)-Lactyl-2-diphospho-5'-guanosine <=> Coenzyme F420-0 + GMP (R09398, EC 2.7.8.28). Catalysed by LPPG:FO 2-phospho-L-lactate transferase: FDZ84_07205.
  Coenzyme F420-0 <=> Coenzyme F420-1. Coenzyme F420-0 + GTP + L-Glutamate <=> Coenzyme F420-1 + GDP + Orthophosphate (R09399, EC 6.3.2.31). Catalysed by dehydro coenzyme F420 reductase / coenzyme F420-0:L-glutamate ligase / coenzyme F420-1:gamma-L-glutamate ligase: FDZ84_07210.
  Coenzyme F420-1 <=> Coenzyme F420. Coenzyme F420-1 + GTP + L-Glutamate <=> Coenzyme F420 + GDP + Orthophosphate (R09400, EC 6.3.2.34). Catalysed by dehydro coenzyme F420 reductase / coenzyme F420-0:L-glutamate ligase / coenzyme F420-1:gamma-L-glutamate ligase: FDZ84_07210.
  Maleic acid <=> Fumarate (R01087, EC 5.2.1.1). Catalysed by maleate isomerase: FDZ84_31670, FDZ84_33940.
  L-Threonine <=> 2-Oxobutanoate. L-Threonine <=> 2-Oxobutanoate + Ammonia (R00996, EC 4.3.1.19). Catalysed by threonine dehydratase: FDZ84_16420, FDZ84_32520, ilvA.
  (Gal)1 (GlcNAc)2 (S)1 <=> (Gal)1 (GlcNAc)1 (S)1. G13074 + H2O <=> G01391 + N-Acetyl-D-glucosamine (R07809, EC 3.2.1.52). Catalysed by hexosaminidase: FDZ84_35975.
  (Gal)1 (GlcNAc)2 (S)2 <=> (Gal)1 (GlcNAc)1 (S)1. G13073 + H2O <=> G01391 + N-Acetyl-D-glucosamine 6-sulfate (R07810, EC 3.2.1.52). Catalysed by hexosaminidase: FDZ84_35975.
  7,8-Dihydroneopterin 3'-triphosphate <=> 6-Pyruvoyltetrahydropterin. 7,8-Dihydroneopterin 3'-triphosphate <=> 6-Pyruvoyltetrahydropterin + Triphosphate (R04286, EC 4.2.3.12). Catalysed by 6-pyruvoyltetrahydropterin/6-carboxytetrahydropterin synthase: queD.
  L-Tyrosine <=> Tyramine. L-Tyrosine <=> Tyramine + CO2 (R00736, EC 4.1.1.28). Catalysed by aromatic-L-amino-acid/L-tryptophan decarboxylase: FDZ84_04735, FDZ84_08315.
  Very-long-chain acyl-CoA <=> Very-long-chain alpha-carboxyacyl-CoA. ATP + Very-long-chain acyl-CoA + HCO3- <=> ADP + Orthophosphate + Very-long-chain alpha-carboxyacyl-CoA (R13256, EC 6.4.1.-). Catalysed by acetyl-CoA/propionyl-CoA/long-chain acyl-CoA carboxylase, biotin carboxylase, biotin carboxyl carrier protein: FDZ84_00790; propionyl-CoA/long-chain acyl-CoA carboxylase carboxyl transferase subunit: FDZ84_00800; acyl-CoA carboxylase epsilon subunit: FDZ84_00795.
  Sedoheptulose 7-phosphate <=> D-glycero-beta-D-manno-Heptose 7-phosphate (R05645, EC 5.3.1.28). Catalysed by D-sedoheptulose 7-phosphate isomerase: FDZ84_26735, FDZ84_26745.
  Propanoyl-CoA <=> Propenoyl-CoA. Propanoyl-CoA + Oxygen <=> Propenoyl-CoA + Hydrogen peroxide (R12356, EC 1.3.3.6). Catalysed by acyl-CoA oxidase: FDZ84_11060.
  3-Oxopropanoate <=> Acetyl-CoA. 3-Oxopropanoate + CoA + NAD+ <=> Acetyl-CoA + CO2 + NADH + H+ (R00705, EC 1.2.1.18, 1.2.1.27). Catalysed by malonate-semialdehyde dehydrogenase (acetylating) / methylmalonate-semialdehyde dehydrogenase: FDZ84_19200, FDZ84_24340.
  3-Oxopropanoate <=> Acetyl-CoA. 3-Oxopropanoate + CoA + NADP+ <=> Acetyl-CoA + CO2 + NADPH + H+ (R00706, EC 1.2.1.18). Catalysed by malonate-semialdehyde dehydrogenase (acetylating) / methylmalonate-semialdehyde dehydrogenase: FDZ84_19200, FDZ84_24340.
  5-Carboxymethyl-2-hydroxymuconate <=> 5-Carboxy-2-oxohept-3-enedioate (R04379, EC 5.3.3.10). Catalysed by 5-carboxymethyl-2-hydroxymuconate isomerase: FDZ84_20325.
  (GalNAc)2 (GlcA)1 (S)1 <=> DWA-2. G13043 + H2O <=> DWA-2 + N-Acetylgalactosamine (R07824, EC 3.2.1.35). Catalysed by hyaluronoglucosaminidase: FDZ84_14415.
  Acetoacetate <=> (R)-3-Hydroxybutanoate. (R)-3-Hydroxybutanoate + NAD+ <=> Acetoacetate + NADH + H+ (R01361, EC 1.1.1.30). Catalysed by 3-hydroxybutyrate dehydrogenase: FDZ84_06195, FDZ84_08270.
  dTDP-3-methyl-4-oxo-2,6-dideoxy-D-glucose <=> dTDP-3-methyl-4-oxo-2,6-dideoxy-L-allose (R08934, EC 5.1.3.-). Catalysed by 5-epimerase: FDZ84_06960.
  dTDP-4-oxo-2,6-dideoxy-D-allose <=> dTDP-4-oxo-2,6-dideoxy-L-mannose (R06433, EC 5.1.3.-). Catalysed by 5-epimerase: FDZ84_06960.
  dTDP-3-N,N-dimethylamino-2,3,6-trideoxy-4-keto-D-glucose <=> dTDP-3-N,N-dimethylamino-4-oxo-2,3,6-trideoxy-L-allose (R11046, EC 5.1.3.-). Catalysed by 5-epimerase: FDZ84_06960.
  GTP <=> (8S)-3',8-Cyclo-7,8-dihydroguanosine 5'-triphosphate. GTP + S-Adenosyl-L-methionine + Reduced acceptor <=> (8S)-3',8-Cyclo-7,8-dihydroguanosine 5'-triphosphate + 5'-Deoxyadenosine + L-Methionine + Acceptor (R09394, EC 4.1.99.22). Catalysed by GTP 3',8-cyclase: moaA (FDZ84_14635).
  (8S)-3',8-Cyclo-7,8-dihydroguanosine 5'-triphosphate <=> Precursor Z. (8S)-3',8-Cyclo-7,8-dihydroguanosine 5'-triphosphate + H2O <=> Precursor Z + Diphosphate (R11372, EC 4.6.1.17). Catalysed by cyclic pyranopterin monophosphate synthase: moaC (FDZ84_14605).
  Adenylated molybdopterin <=> Molybdoenzyme molybdenum cofactor. Adenylated molybdopterin + Molybdate <=> Molybdoenzyme molybdenum cofactor + AMP + H2O (R09735, EC 2.10.1.1). Catalysed by molybdopterin molybdotransferase: FDZ84_14380, FDZ84_15510.
  3-Aminopropanal <=> beta-Alanine. 3-Aminopropanal + NAD+ + H2O <=> beta-Alanine + NADH + H+ (R00904, EC 1.2.1.3). Catalysed by aldehyde dehydrogenase (NAD+): FDZ84_07810, FDZ84_22390, FDZ84_24010, FDZ84_27930.
  L-Aspartate <=> (2S)-2-Nitrobutanedioate. L-Aspartate + 3 NADPH + 3 H+ + 3 Oxygen <=> (2S)-2-Nitrobutanedioate + 3 NADP+ + 4 H2O (R12907, EC 1.14.13.248). Catalysed by L-aspartate N-monooxygenase (nitrosuccinate-forming): FDZ84_06750.
  (2S)-2-Nitrobutanedioate <=> Nitrite. (2S)-2-Nitrobutanedioate <=> Fumarate + Nitrite (R12947, EC 4.3.99.5). Catalysed by nitrosuccinate lyase: FDZ84_06755.
  8-Amino-7-(carboxyamino)nonanoate <=> Dethiobiotin. 8-Amino-7-(carboxyamino)nonanoate + ATP <=> Dethiobiotin + ADP + Orthophosphate (R12934, EC 6.3.3.3). Catalysed by dethiobiotin synthetase: bioD.
  UDP-N-acetyl-alpha-D-glucosamine <=> UDP-N-acetyl-2-amino-2-deoxy-D-glucuronate. UDP-N-acetyl-alpha-D-glucosamine + 2 NAD+ + H2O <=> UDP-N-acetyl-2-amino-2-deoxy-D-glucuronate + 2 NADH + 2 H+ (R00421, EC 1.1.1.136). Catalysed by UDP-N-acetyl-D-glucosamine dehydrogenase: FDZ84_27025, FDZ84_35105, FDZ84_35660, FDZ84_36305.
  GDP-4-dehydro-6-deoxy-D-mannose <=> GDP-4-amino-4,6-dideoxy-alpha-D-mannose. GDP-4-amino-4,6-dideoxy-alpha-D-mannose + 2-Oxoglutarate <=> GDP-4-dehydro-6-deoxy-D-mannose + L-Glutamate (R10460, EC 2.6.1.102). Catalysed by perosamine synthetase: FDZ84_24470, FDZ84_29460.
  S-Adenosyl-L-homocysteine <=> L-Homocysteine. S-Adenosyl-L-homocysteine + H2O <=> Adenosine + L-Homocysteine (R00192, EC 3.13.2.1). Catalysed by adenosylhomocysteinase: FDZ84_32550, FDZ84_36185.
  1D-myo-Inositol 3-phosphate <=> myo-Inositol. 1D-myo-Inositol 3-phosphate + H2O <=> myo-Inositol + Orthophosphate (R01187, EC 3.1.3.25). Catalysed by myo-inositol-1(or 4)-monophosphatase: FDZ84_09360, FDZ84_21385.
  5-Hydroxy-L-tryptophan <=> Serotonin. 5-Hydroxy-L-tryptophan <=> Serotonin + CO2 (R02701, EC 4.1.1.28). Catalysed by aromatic-L-amino-acid/L-tryptophan decarboxylase: FDZ84_04735, FDZ84_08315.
  3,4-Dihydroxy-L-phenylalanine <=> Dopamine. 3,4-Dihydroxy-L-phenylalanine <=> Dopamine + CO2 (R02080, EC 4.1.1.28). Catalysed by aromatic-L-amino-acid/L-tryptophan decarboxylase: FDZ84_04735, FDZ84_08315.
  1-Acyl-sn-glycerol 3-phosphate <=> Phosphatidate. Phosphatidate + CoA <=> 1-Acyl-sn-glycerol 3-phosphate + Acyl-CoA (R02241, EC 2.3.1.51). Catalysed by 1-acyl-sn-glycerol-3-phosphate acyltransferase: FDZ84_01225, FDZ84_20915, FDZ84_21335.
  1,2-Diacyl-sn-glycerol <=> Triacylglycerol. Triacylglycerol + CoA <=> 1,2-Diacyl-sn-glycerol + Acyl-CoA (R02251, EC 2.3.1.20). Catalysed by wax synthase / diacylglycerol O-acyltransferase: FDZ84_07070, FDZ84_36175.
  2,7-Dihydroxy-5-methyl-1-naphthoate <=> 2-Hydroxy-7-methoxy-5-methyl-1-naphthoate. S-Adenosyl-L-methionine + 2,7-Dihydroxy-5-methyl-1-naphthoate <=> S-Adenosyl-L-homocysteine + 2-Hydroxy-7-methoxy-5-methyl-1-naphthoate (R10963, EC 2.1.1.303). Catalysed by 2,7-dihydroxy-5-methyl-1-naphthoate 7-O-methyltransferase: FDZ84_19175, FDZ84_28800, FDZ84_37280.
  2,5-Dioxopentanoate <=> 2-Oxoglutarate. 2,5-Dioxopentanoate + NADP+ + H2O <=> 2-Oxoglutarate + NADPH + H+ (R00264, EC 1.2.1.26, 1.2.1.3). Catalysed by aldehyde dehydrogenase (NAD+): FDZ84_07810, FDZ84_22390, FDZ84_24010, FDZ84_27930; 2,5-dioxopentanoate dehydrogenase: FDZ84_27360.
  Sedoheptulose 7-phosphate <=> D-glycero-alpha-D-manno-Heptose 7-phosphate (R09769, EC 5.3.1.28). Catalysed by D-sedoheptulose 7-phosphate isomerase: FDZ84_26735, FDZ84_26745.
  delta-Carotene <=> alpha-Carotene (R06962, EC 5.5.1.19). Catalysed by lycopene beta-cyclase: FDZ84_02205.
  1,6-Anhydro-N-acetyl-beta-muramate <=> N-Acetylmuramic acid 6-phosphate. ATP + 1,6-Anhydro-N-acetyl-beta-muramate + H2O <=> ADP + N-Acetylmuramic acid 6-phosphate (R12755, EC 2.7.1.170). Catalysed by anhydro-N-acetylmuramic acid kinase: FDZ84_05310.
  Prephenate <=> 3-(4-Hydroxyphenyl)pyruvate. Prephenate + NAD+ <=> 3-(4-Hydroxyphenyl)pyruvate + CO2 + NADH + H+ (R01728, EC 1.3.1.12). Catalysed by prephenate dehydrogenase: FDZ84_13050.
  1-Acylglycerol <=> Glycerol. 1-Acylglycerol + H2O <=> Glycerol + Fatty acid (R01351, EC 3.1.1.23). Catalysed by acylglycerol lipase: FDZ84_00530.
  L-Ornithine <=> D-Ornithine (R00672, EC 5.1.1.10). Catalysed by amino-acid racemase: FDZ84_20985.
  Dihydrolipoylprotein <=> Enzyme N6-(dihydrolipoyl)lysine. Dihydrolipoylprotein + Lipoyl-carrier protein E2 <=> Glycine cleavage system H + Enzyme N6-(dihydrolipoyl)lysine (R12432, EC 2.3.1.204). Catalysed by lipoyl-[GcvH]:protein N-lipoyltransferase: FDZ84_32300.
  L-Arogenate <=> L-Phenylalanine. L-Arogenate <=> L-Phenylalanine + H2O + CO2 (R00691, EC 4.2.1.51, 4.2.1.91). Catalysed by cyclohexadienyl dehydratase: FDZ84_20540; prephenate dehydratase: pheA.
  L-Glutamate 5-semialdehyde <=> L-Glutamate. L-Glutamate 5-semialdehyde + NADP+ + H2O <=> L-Glutamate + NADPH + H+ (R13148, EC 1.2.1.88). Catalysed by 1-pyrroline-5-carboxylate dehydrogenase: pruA (FDZ84_03190).
  UDP-glucose <=> UDP-6-sulfoquinovose. UDP-glucose + Sulfite <=> UDP-6-sulfoquinovose + H2O (R05775, EC 3.13.1.1). Catalysed by UDP-sulfoquinovose synthase: FDZ84_03715.
  O-Acetyl-L-serine + Hydrogen sulfide <=> L-Cysteine. O-Acetyl-L-serine + Hydrogen sulfide <=> L-Cysteine + Acetate (R00897, EC 2.5.1.47). Catalysed by cysteine synthase: FDZ84_22230.
  L-Ornithine <=> Putrescine. L-Ornithine <=> Putrescine + CO2 (R00670, EC 4.1.1.17). Catalysed by ornithine decarboxylase: FDZ84_17945.
  Starch <=> D-Glucose 1-phosphate. Starch + Orthophosphate <=> Amylose + D-Glucose 1-phosphate (R02111, EC 2.4.1.1). Catalysed by glycogen phosphorylase: FDZ84_06015.
  UDP-alpha-D-galactose <=> UDP-alpha-D-galactofuranose (R00505, EC 5.4.99.9). Catalysed by UDP-galactopyranose mutase: glf (FDZ84_12625).
  Hexadecanoic acid <=> Palmitoyl-CoA. ATP + Hexadecanoic acid + CoA <=> AMP + Palmitoyl-CoA + Diphosphate (R01280, EC 6.2.1.3). Catalysed by long-chain-fatty-acid---CoA ligase: FDZ84_17645, FDZ84_20875, FDZ84_23510, FDZ84_24145, FDZ84_24945, FDZ84_29945, FDZ84_34665.
  Ubiquinone + NADH + H+ => Ubiquinol + NAD+. Ubiquinone + NADH + H+ + 4 H+ <=> Ubiquinol + NAD+ + 4 H+ (R11945, EC 7.1.1.2). Catalysed by NADH-quinone oxidoreductase subunit A: FDZ84_09300; NADH-quinone oxidoreductase subunit B: FDZ84_09295; NADH-quinone oxidoreductase subunit C: FDZ84_09290; NADH-quinone oxidoreductase subunit D: FDZ84_09285; NADH-quinone oxidoreductase subunit E: nuoE (FDZ84_09280); NADH-quinone oxidoreductase subunit F: nuoF (FDZ84_09275); NADH-quinone oxidoreductase subunit G: FDZ84_09270; NADH-quinone oxidoreductase subunit H: nuoH (FDZ84_09265); NADH-quinone oxidoreductase subunit I: nuoI (FDZ84_09260); NADH-quinone oxidoreductase subunit J: FDZ84_09255; NADH-quinone oxidoreductase subunit K: nuoK (FDZ84_09250); NADH-quinone oxidoreductase subunit L: nuoL (FDZ84_09245); NADH-quinone oxidoreductase subunit M: FDZ84_09240; NADH-quinone oxidoreductase subunit N: nuoN (FDZ84_09235).
  D-Ribose 5-phosphate <=> 5-Phospho-alpha-D-ribose 1-diphosphate. ATP + D-Ribose 5-phosphate <=> AMP + 5-Phospho-alpha-D-ribose 1-diphosphate (R01049, EC 2.7.6.1). Catalysed by ribose-phosphate pyrophosphokinase: FDZ84_15695.
  D-Ribose 5-phosphate + D-Glyceraldehyde 3-phosphate + L-Glutamine <=> Pyridoxal phosphate. D-Ribose 5-phosphate + D-Glyceraldehyde 3-phosphate + L-Glutamine <=> Pyridoxal phosphate + L-Glutamate + 3 H2O + Orthophosphate (R10089, EC 4.3.3.6). Catalysed by pyridoxal 5'-phosphate synthase pdxS subunit: pdxS (FDZ84_03040); pyridoxal 5'-phosphate synthase pdxT subunit: pdxT (FDZ84_03020).
  2-Oxoadipate <=> Glutaryl-CoA. 2-Oxoadipate + CoA + NAD+ <=> Glutaryl-CoA + CO2 + NADH + H+ (R01933, EC 1.2.1.-). Catalysed by dihydrolipoyl dehydrogenase: lpdA; 2-oxoglutarate dehydrogenase E2 component (dihydrolipoamide succinyltransferase): FDZ84_27550.
  Malonyl-[acyl-carrier protein] + Hexadecanoyl-[acp] <=> 3-Oxostearoyl-[acp]. Hexadecanoyl-[acp] + Malonyl-[acyl-carrier protein] <=> 3-Oxostearoyl-[acp] + Acyl-carrier protein + CO2 (R07762, EC 2.3.1.179). Catalysed by 3-oxoacyl-[acyl-carrier-protein] synthase II: FDZ84_19785, FDZ84_32825, FDZ84_37550.
  3-Oxostearoyl-[acp] <=> (3R)-3-Hydroxyoctadecanoyl-[acyl-carrier protein]. 3-Oxostearoyl-[acp] + NADPH + H+ <=> (3R)-3-Hydroxyoctadecanoyl-[acyl-carrier protein] + NADP+ (R07763, EC 1.1.1.100). Catalysed by 3-oxoacyl-[acyl-carrier protein] reductase: FDZ84_06805, FDZ84_11540, FDZ84_17285, FDZ84_20505, FDZ84_22295, FDZ84_25540, FDZ84_27840, FDZ84_28290, FDZ84_29825, FDZ84_31380.
  CoA <=> Acyl-carrier protein. CoA + Apo-[acyl-carrier protein] <=> Adenosine 3',5'-bisphosphate + Acyl-carrier protein (R01625, EC 2.7.8.7). Catalysed by enterobactin synthetase component D / holo-[acyl-carrier protein] synthase: FDZ84_36915.
  Acyl-carrier protein <=> Pantetheine 4'-phosphate. Acyl-carrier protein + H2O <=> Pantetheine 4'-phosphate + Apo-[acyl-carrier protein] (R01623, EC 3.1.4.14). Catalysed by [acyl-carrier-protein] phosphodiesterase: FDZ84_36910.
  Acetoacetyl-CoA <=> Acetoacetate. Succinyl-CoA + Acetoacetate <=> Succinate + Acetoacetyl-CoA (R00410, EC 2.8.3.5). Catalysed by 3-oxoacid CoA-transferase subunit A: FDZ84_23550, FDZ84_36695; 3-oxoacid CoA-transferase subunit B: FDZ84_23555, FDZ84_36690.
  Acetoacetyl-CoA <=> Acetoacetate. ATP + Acetoacetate + CoA <=> AMP + Diphosphate + Acetoacetyl-CoA (R01357, EC 6.2.1.16). Catalysed by acetoacetyl-CoA synthetase: FDZ84_12890.
  Acetoacetyl-CoA <=> (S)-3-Hydroxybutanoyl-CoA. (S)-3-Hydroxybutanoyl-CoA + NADP+ <=> Acetoacetyl-CoA + NADPH + H+ (R01976, EC 1.1.1.157). Catalysed by 3-hydroxybutyryl-CoA dehydrogenase: FDZ84_21695, FDZ84_28205.
  (S)-3-Hydroxybutanoyl-CoA <=> (R)-3-Hydroxybutanoyl-CoA (R03276, EC 5.1.2.3). Catalysed by 3-hydroxyacyl-CoA dehydrogenase / enoyl-CoA hydratase / 3-hydroxybutyryl-CoA epimerase: FDZ84_06630.
  3-Oxopropanoate <=> beta-Alanine. beta-Alanine + 2-Oxoglutarate <=> 3-Oxopropanoate + L-Glutamate (R00908, EC 2.6.1.19, 2.6.1.55). Catalysed by 4-aminobutyrate aminotransferase: FDZ84_19915, FDZ84_31650, FDZ84_31965; 4-aminobutyrate aminotransferase / (S)-3-amino-2-methylpropionate transaminase / 5-aminovalerate transaminase: gabT; taurine---2-oxoglutarate transaminase: FDZ84_24345.
  Methylmalonate <=> (R)-Methylmalonyl-CoA. Methylmalonate + CoA + ATP <=> (R)-Methylmalonyl-CoA + AMP + Diphosphate (R03383, EC 6.2.1.-). Catalysed by malonyl-CoA/methylmalonyl-CoA synthetase: FDZ84_36000.
  Propanoyl-CoA <=> 2-Methylacetoacetyl-CoA. Propanoyl-CoA + Acetyl-CoA <=> CoA + 2-Methylacetoacetyl-CoA (R00927, EC 2.3.1.16). Catalysed by acetyl-CoA acyltransferase: FDZ84_29725, FDZ84_21485, FDZ84_28125, FDZ84_29840.
